De Novo Triacylglycerol Biosynthesis TG(21:0/13:0/13:0) (SMP0101067, PW102107)

Organism: Mus musculus
Category: Metabolic

Description
A triglyceride (TG, triacylglycerol, TAG, or triacylglyceride) is an ester derived from glycerol and three fatty acids. Triglycerides are the main constituents of body fat in humans and other animals, as well as vegetable fat. They are also present in the blood to enable the bidirectional transference of adipose fat and blood glucose from the liver, and are a major component of human skin oils (Wikipedia). De novo biosynthesis of triglycerides is also known as the phosphatidic acid pathway, and it is mainly associated with the liver and adipose tissue. All membrane-localized enzymes are coloured dark green in the image. First, dihydroxyacetone phosphate (or glycerone phosphate) from glycolysis is used by the cytosolic enzyme glycerol-3-phosphate dehydrogenase [NAD(+)] to synthesize sn-glycerol 3-phosphate. Second, the mitochondrial outer membrane enzyme glycerol-3-phosphate acyltransferase esterifies an acyl-group to the sn-1 position of sn-glycerol 3-phosphate to form 1-acyl-sn-glycerol 3-phosphate (lysophosphatidic acid or LPA). The next three steps are localized to the endoplasmic reticulum membrane. The enzyme 1-acyl-sn-glycerol-3-phosphate acyltransferase converts LPA into phosphatidic acid (1,2-diacyl-sn-glycerol 3-phosphate) by esterifying an acyl-group to the sn-2 position of the glycerol backbone. Next, magnesium-dependent phosphatidate phosphatase catalyzes the conversion of phosphatidic acid into diacylglycerol. Last, the enzyme diacylglycerol O-acyltransferase synthesizes triacylglycerol from diacylglycerol and a fatty acyl-CoA.

Reactions and transport
1. NADH + Dihydroxyacetone phosphate + Hydrogen Ion => NAD + Glycerol 3-phosphate; catalysed by Glycerol-3-phosphate dehydrogenase [NAD(+)], cytoplasmic (Gpd1)
2. Heneicosanoyl-CoA + Glycerol 3-phosphate => Coenzyme A + LPA(21:0/0:0); catalysed by Glycerol-3-phosphate acyltransferase 1, mitochondrial (Gpam)
3. Transport: LPA(21:0/0:0) [Mitochondrial Outer Membrane] => LPA(21:0/0:0) [Endoplasmic Reticulum Membrane]
4. LPA(21:0/0:0) + Tridecanoyl-CoA => Coenzyme A + PA(21:0/13:0); catalysed by 1-acyl-sn-glycerol-3-phosphate acyltransferase beta (Agpat2)
5. Water + PA(21:0/13:0) => Phosphate + DG(21:0/13:0/0:0); catalysed by Phosphatidate phosphatase LPIN1 (Lpin1)
6. Tridecanoyl-CoA + DG(21:0/13:0/0:0) => Coenzyme A + TG(21:0/13:0/13:0); catalysed by Diacylglycerol O-acyltransferase 1 (Dgat1)

Linked pathways
Glycolysis via Dihydroxyacetone phosphate

Proteins
Diacylglycerol O-acyltransferase 1 (Dgat1, Q9Z2A7); Glycerol-3-phosphate acyltransferase 1, mitochondrial (Gpam, Q61586); Phosphatidate phosphatase LPIN1 (Lpin1, Q91ZP3); 1-acyl-sn-glycerol-3-phosphate acyltransferase beta (Agpat2, Q8K3K7); Glycerol-3-phosphate dehydrogenase [NAD(+)], cytoplasmic (Gpd1, P13707)

Metabolites
Coenzyme A; DG(21:0/13:0/0:0); Dihydroxyacetone phosphate; Glycerol 3-phosphate; Heneicosanoyl-CoA; Hydrogen Ion; LPA(21:0/0:0); NAD; NADH; PA(21:0/13:0); Phosphate; TG(21:0/13:0/13:0); Tridecanoyl-CoA; Water